# Cardiolipin Biosynthesis CL(18:2(9Z,12Z)/18:1(11Z)/22:5(4Z,7Z,10Z,13Z,16Z)/22:5(7Z,10Z,13Z,16Z,19Z)) (SMP0029354, PW030231)

Organism: Homo sapiens
Category: Metabolic

## Description
Cardiolipin (CL) is an important component of the inner mitochondrial membrane where it constitutes about 20% of the total lipid composition. It is essential for the optimal function of numerous enzymes that are involved in mitochondrial energy metabolism. (Wikipedia) Cardiolipin biosynthesis occurs mainly in the mitochondria, but there also exists an alternative synthesis route for CDP-diacylglycerol that takes place in the endoplasmic reticulum. This second route may supplement this pathway. All membrane-localized enzymes are coloured dark green in the image. First, dihydroxyacetone phosphate (or glycerone phosphate) from glycolysis is used by the cytosolic enzyme glycerol-3-phosphate dehydrogenase [NAD(+)] to synthesize sn-glycerol 3-phosphate. Second, the mitochondrial outer membrane enzyme glycerol-3-phosphate acyltransferase esterifies an acyl-group to the sn-1 position of sn-glycerol 3-phosphate to form 1-acyl-sn-glycerol 3-phosphate (lysophosphatidic acid or LPA). Third, the enzyme 1-acyl-sn-glycerol-3-phosphate acyltransferase converts LPA into phosphatidic acid (PA or 1,2-diacyl-sn-glycerol 3-phosphate) by esterifying an acyl-group to the sn-2 position of the glycerol backbone. PA is then transferred to the inner mitochondrial membrane to continue cardiolipin synthesis. Fourth, magnesium-dependent phosphatidate cytidylyltransferase catalyzes the conversion of PA into CDP-diacylglycerol. Fifth, CDP-diacylglycerol--glycerol-3-phosphate 3-phosphatidyltransferase synthesizes phosphatidylglycerophosphate (PGP). Sixth, phosphatidylglycerophosphatase and protein-tyrosine phosphatase dephosphorylates PGP to form phosphatidylglycerol (PG). Last, cardiolipin synthase catalyzes the synthesis of cardiolipin by transferring a phosphatidyl group from a second CDP-diacylglycerol to PG. It requires a divalent metal cation cofactor.

## Reactions and transport
1. NADH + Dihydroxyacetone phosphate + Hydrogen Ion => NAD + Glycerol 3-phosphate; catalysed by Glycerol-3-phosphate dehydrogenase [NAD(+)], cytoplasmic (GPD1)
2. Linoleoyl-CoA + Glycerol 3-phosphate => Coenzyme A + LPA(18:2(9Z,12Z)/0:0); catalysed by Glycerol-3-phosphate acyltransferase 1, mitochondrial (GPAM)
3. LPA(18:2(9Z,12Z)/0:0) + cis-Vaccenoyl-CoA => Coenzyme A + PA(18:2(9Z,12Z)/18:1(11Z)); catalysed by 1-acyl-sn-glycerol-3-phosphate acyltransferase epsilon (AGPAT5)
4. Cytidine triphosphate + PA(18:2(9Z,12Z)/18:1(11Z)) => CDP-DG(18:2(9Z,12Z)/18:1(11Z)) + Pyrophosphate; catalysed by Phosphatidate cytidylyltransferase 2 (CDS2); EC 2.7.7.41
5. CDP-DG(18:2(9Z,12Z)/18:1(11Z)) + Glycerol 3-phosphate => Cytidine monophosphate + PGP(18:2(9Z,12Z)/18:1(11Z)); catalysed by CDP-diacylglycerol--glycerol-3-phosphate 3-phosphatidyltransferase, mitochondrial (PGS1); EC 2.7.8.5
6. Water + PGP(18:2(9Z,12Z)/18:1(11Z)) => PG(18:2(9Z,12Z)/18:1(11Z)) + Phosphate; catalysed by Phosphatidylglycerophosphatase and protein-tyrosine phosphatase 1 (PTPMT1)
7. PG(18:2(9Z,12Z)/18:1(11Z)) + CDP-DG(22:5(4Z,7Z,10Z,13Z,16Z)/22:5(7Z,10Z,13Z,16Z,19Z)) => Cytidine monophosphate + CL(18:2(9Z,12Z)/18:1(11Z)/22:5(4Z,7Z,10Z,13Z,16Z)/22:5(7Z,10Z,13Z,16Z,19Z)); catalysed by Cardiolipin synthase (CRLS1)

## Linked pathways
Glycolysis via Dihydroxyacetone phosphate

## Proteins
Phosphatidate cytidylyltransferase 2 (CDS2, O95674); Cardiolipin synthase (CRLS1, Q9UJA2); CDP-diacylglycerol--glycerol-3-phosphate 3-phosphatidyltransferase, mitochondrial (PGS1, Q32NB8); Glycerol-3-phosphate acyltransferase 1, mitochondrial (GPAM, Q9HCL2); Glycerol-3-phosphate dehydrogenase [NAD(+)], cytoplasmic (GPD1, P21695); Phosphatidylglycerophosphatase and protein-tyrosine phosphatase 1 (PTPMT1, Q8WUK0); 1-acyl-sn-glycerol-3-phosphate acyltransferase epsilon (AGPAT5, Q9NUQ2)

## Metabolites
CDP-DG(18:2(9Z,12Z)/18:1(11Z)); CDP-DG(22:5(4Z,7Z,10Z,13Z,16Z)/22:5(7Z,10Z,13Z,16Z,19Z)); CL(18:2(9Z,12Z)/18:1(11Z)/22:5(4Z,7Z,10Z,13Z,16Z)/22:5(7Z,10Z,13Z,16Z,19Z)); Coenzyme A; Cytidine monophosphate; Cytidine triphosphate; Dihydroxyacetone phosphate; Glycerol 3-phosphate; Hydrogen Ion; LPA(18:2(9Z,12Z)/0:0); Linoleoyl-CoA; NAD; NADH; PA(18:2(9Z,12Z)/18:1(11Z)); PG(18:2(9Z,12Z)/18:1(11Z)); PGP(18:2(9Z,12Z)/18:1(11Z)); Phosphate; Pyrophosphate; Water; cis-Vaccenoyl-CoA

## References
PMID 16678169, PMID 21173190, PMID 22409430, PMID 18238778, PMID 16460752, PMID 24549054, PMID 7772607, PMID 14702039, PMID 17974005